blankName (saracardoso/Metabolic_Models): Vitamin E metabolism
Organism: Homo sapiens
45 reactions and 55 genes.

1. MAR06426, EC 1.14.13.30
   alpha-tocotrienol + H+ + NADPH + O2 -> 13-hydroxy-alpha-tocotrienol + H2O + NADP+  (cytosol)
   Genes: CYP4F11 or CYP4F22 or CYP4F2 or CYP4F8 or CYP4F3
   Evidence: PMID 11997390, 10191290, 12368403, 11997390, 10191290, 12368403

2. MAR06428, EC 1.14.13.30
   13-hydroxy-alpha-tocotrienol + H+ + 2 NADPH + 2 O2 -> 13-carboxy-alpha-tocotrienol + 3 H2O + 2 NADP+  (cytosol)
   Genes: CYP4F11 or CYP4F22 or CYP4F2 or CYP4F8 or CYP4F3
   Evidence: PMID 10191290, 11997390, 12368403, 11997390, 12368403, 10191290

3. MAR06427, EC 1.14.13.30
   alpha-tocotrienol + H+ + NADPH + O2 -> 13-hydroxy-alpha-tocotrienol + H2O + NADP+  (endoplasmic reticulum)
   Genes: CYP4F11 or CYP4F22 or CYP4F2 or CYP4F8 or CYP4F3
   Evidence: PMID 11997390, 10191290, 12368403, 11997390, 10191290, 12368403 Closed in the default model.

4. MAR06429, EC 1.14.13.30
   13-hydroxy-alpha-tocotrienol + H+ + 2 NADPH + 2 O2 -> 13-carboxy-alpha-tocotrienol + 3 H2O + 2 NADP+  (endoplasmic reticulum)
   Genes: CYP4F11 or CYP4F22 or CYP4F2 or CYP4F8 or CYP4F3
   Evidence: PMID 10191290, 11997390, 12368403, 11997390, 12368403, 10191290 Closed in the default model.

5. MAR06432, EC 1.1.1.35, 1.3.3.6, 2.3.1.154, 2.3.1.16, 3.1.2.2, 4.2.1.17, 5.1.99.4, 6.2.1.-
   13-carboxy-alpha-tocotrienol + ATP + CoA + 2 H2O + NAD+ -> 11-carboxy-alpha-tocotrienol + AMP + 2 H+ + NADH + PPi + propanoyl-CoA  (mitochondria)
   Genes: ACAA1 or HSD17B10 or HADHA or ACOX3 or ACOT7 or ACOT8 or ACOT2 or ECHS1 or SLC27A1 or HSD17B4 or BAAT or HADHB or HADH or SLC27A2 or SLC27A3 or AASDH or ACOX1 or ACSF2 or SLC27A4 or ACAA2 or ACSF3 or ACOT4 or ACOT1 or AMACR

6. MAR06433, EC 1.1.1.35, 1.3.1.34, 1.3.3.6, 2.3.1.16, 3.1.2.2, 3.1.2.27, 4.2.1.17, 5.1.99.4, 5.3.3.8, 6.2.1.-
   11-carboxy-alpha-tocotrienol + ATP + CoA + 2 H2O + NAD+ + O2 -> 9-carboxy-alpha-tocotrienol + acetyl-CoA + AMP + 2 H+ + H2O2 + NADH + PPi  (mitochondria)
   Genes: ACAA1 or HSD17B10 or HADHA or ACOX3 or ACOT7 or ACOT8 or DECR1 or ACOT2 or ECHS1 or SLC27A1 or HSD17B4 or BAAT or HADHB or HADH or SLC27A2 or SLC27A3 or AASDH or ACOX1 or ACSF2 or SLC27A4 or ACAA2 or ECI1 or ACSF3 or ACOT4 or ACOT1 or ECI2 or AMACR or DECR2

7. MAR06434
   9-carboxy-alpha-tocotrienol + ATP + CoA + 2 H2O + NAD+ -> 7-carboxy-alpha-tocotrienol + AMP + 2 H+ + NADH + PPi + propanoyl-CoA  (mitochondria)

8. MAR06435, EC 1.1.1.35, 1.3.1.34, 1.3.3.6, 2.3.1.16, 3.1.2.2, 3.1.2.27, 4.2.1.17, 5.1.99.4, 5.3.3.8, 6.2.1.-
   7-carboxy-alpha-tocotrienol + ATP + CoA + 2 H2O + O2 -> 5-carboxy-alpha-chromanol + acetyl-CoA + AMP + H+ + H2O2 + PPi  (mitochondria)
   Genes: ACAA1 or HSD17B10 or HADHA or ACOX3 or ACOT7 or ACOT8 or DECR1 or ACOT2 or ECHS1 or SLC27A1 or HSD17B4 or BAAT or HADHB or HADH or SLC27A2 or SLC27A3 or AASDH or ACOX1 or ACSF2 or SLC27A4 or ACAA2 or ECI1 or ACSF3 or ACOT4 or ACOT1 or ECI2 or AMACR or DECR2

9. MAR06436, EC 1.1.1.35, 1.3.3.6, 2.3.1.154, 2.3.1.16, 3.1.2.2, 4.2.1.17, 5.1.99.4, 6.2.1.-
   5-carboxy-alpha-chromanol + ATP + CoA + 2 H2O + NAD+ + O2 -> 3-carboxy-alpha-chromanol + AMP + 2 H+ + H2O2 + NADH + PPi + propanoyl-CoA  (mitochondria)
   Genes: ACAA1 or HSD17B10 or HADHA or ACOX3 or ACOT7 or ACOT8 or ACOT2 or ECHS1 or SLC27A1 or HSD17B4 or BAAT or HADHB or HADH or SLC27A2 or SLC27A3 or AASDH or ACOX1 or ACSF2 or SLC27A4 or ACAA2 or ACSF3 or ACOT4 or ACOT1 or AMACR

10. MAR06441, EC 1.14.13.30
   gamma-tocotrienol + H+ + NADPH + O2 -> 13-hydroxy-gamma-tocotrienol + H2O + NADP+  (cytosol)
   Genes: CYP4F11 or CYP4F22 or CYP4F2 or CYP4F8 or CYP4F3
   Evidence: PMID 11997390, 10191290, 12368403, 11997390, 10191290, 12368403 Closed in the default model.

11. MAR06443, EC 1.14.13.30
   13-hydroxy-gamma-tocotrienol + H+ + 2 NADPH + 2 O2 -> 13-carboxy-gamma-tocotrienol + 3 H2O + 2 NADP+  (cytosol)
   Genes: CYP4F11 or CYP4F22 or CYP4F2 or CYP4F8 or CYP4F3
   Evidence: PMID 11997390, 10191290, 12368403, 11997390, 10191290, 12368403 Closed in the default model.

12. MAR06442, EC 1.14.13.30
   gamma-tocotrienol + H+ + NADPH + O2 -> 13-hydroxy-gamma-tocotrienol + H2O + NADP+  (endoplasmic reticulum)
   Genes: CYP4F11 or CYP4F22 or CYP4F2 or CYP4F8 or CYP4F3
   Evidence: PMID 11997390, 10191290, 12368403, 11997390, 10191290, 12368403 Closed in the default model.

13. MAR06444, EC 1.14.13.30
   13-hydroxy-gamma-tocotrienol + H+ + 2 NADPH + 2 O2 -> 13-carboxy-gamma-tocotrienol + 3 H2O + 2 NADP+  (endoplasmic reticulum)
   Genes: CYP4F11 or CYP4F22 or CYP4F2 or CYP4F8 or CYP4F3
   Evidence: PMID 11997390, 10191290, 12368403, 11997390, 10191290, 12368403 Closed in the default model.

14. MAR06447
   13-carboxy-gamma-tocotrienol + ATP + CoA + 2 H2O + NAD+ -> 11-carboxy-gamma-tocotrienol + AMP + 2 H+ + NADH + PPi + propanoyl-CoA  (mitochondria) Closed in the default model.

15. MAR06448, EC 1.1.1.35, 1.3.1.34, 1.3.3.6, 2.3.1.16, 3.1.2.2, 3.1.2.27, 4.2.1.17, 5.1.99.4, 5.3.3.8, 6.2.1.-
   11-carboxy-gamma-tocotrienol + ATP + CoA + 2 H2O + NAD+ + O2 -> 9-carboxy-gamma-tocotrienol + acetyl-CoA + AMP + 2 H+ + H2O2 + NADH + PPi  (mitochondria)
   Genes: ACAA1 or HSD17B10 or HADHA or ACOX3 or ACOT7 or ACOT8 or DECR1 or ACOT2 or ECHS1 or SLC27A1 or HSD17B4 or BAAT or HADHB or HADH or SLC27A2 or SLC27A3 or AASDH or ACOX1 or ACSF2 or SLC27A4 or ACAA2 or ECI1 or ACSF3 or ACOT4 or ACOT1 or ECI2 or AMACR or DECR2 Closed in the default model.

16. MAR06450, EC 1.1.1.35, 1.3.3.6, 2.3.1.154, 2.3.1.16, 3.1.2.2, 4.2.1.17, 5.1.99.4, 6.2.1.-
   9-carboxy-gamma-tocotrienol + ATP + CoA + 2 H2O + NAD+ -> 7-carboxy-gamma-tocotrienol + AMP + 2 H+ + NADH + PPi + propanoyl-CoA  (mitochondria)
   Genes: ACAA1 or HSD17B10 or HADHA or ACOX3 or ACOT7 or ACOT8 or ACOT2 or ECHS1 or SLC27A1 or HSD17B4 or BAAT or HADHB or HADH or SLC27A2 or SLC27A3 or AASDH or ACOX1 or ACSF2 or SLC27A4 or ACAA2 or ACSF3 or ACOT4 or ACOT1 or AMACR Closed in the default model.

17. MAR06451, EC 1.1.1.35, 1.3.1.34, 1.3.3.6, 2.3.1.16, 3.1.2.2, 3.1.2.27, 4.2.1.17, 5.1.99.4, 5.3.3.8, 6.2.1.-
   7-carboxy-gamma-tocotrienol + ATP + CoA + 2 H2O + O2 -> 5-carboxy-gamma-chromanol + acetyl-CoA + AMP + H+ + H2O2 + PPi  (mitochondria)
   Genes: ACAA1 or HSD17B10 or HADHA or ACOX3 or ACOT7 or ACOT8 or DECR1 or ACOT2 or ECHS1 or SLC27A1 or HSD17B4 or BAAT or HADHB or HADH or SLC27A2 or SLC27A3 or AASDH or ACOX1 or ACSF2 or SLC27A4 or ACAA2 or ECI1 or ACSF3 or ACOT4 or ACOT1 or ECI2 or AMACR or DECR2 Closed in the default model.

18. MAR06453, EC 1.1.1.35, 1.3.3.6, 2.3.1.154, 2.3.1.16, 3.1.2.2, 4.2.1.17, 5.1.99.4, 6.2.1.-
   5-carboxy-gamma-chromanol + ATP + CoA + 2 H2O + NAD+ + O2 -> AMP + gamma-carboxyethyl-hydroxychroman + 2 H+ + H2O2 + NADH + PPi + propanoyl-CoA  (mitochondria)
   Genes: ACAA1 or HSD17B10 or HADHA or ACOX3 or ACOT7 or ACOT8 or ACOT2 or ECHS1 or SLC27A1 or HSD17B4 or BAAT or HADHB or HADH or SLC27A2 or SLC27A3 or AASDH or ACOX1 or ACSF2 or SLC27A4 or ACAA2 or ACSF3 or ACOT4 or ACOT1 or AMACR

19. MAR06459
   5-nitro-gamma-tocopherol <-> gamma-tocopheroxyl-radical + nitrite  (cytosol)
   Evidence: PMID 11890747, 9789014

20. MAR06456
   gamma-tocopheroxyl-radical + H+ <-> gamma-tocopherol  (cytosol)
   Evidence: PMID 9789014

21. MAR06460
   5-nitro-gamma-tocopherol + H2O <-> gamma-tocopherol + H+ + peroxynitrite  (cytosol)
   Evidence: PMID 11890747

22. MAR06464, EC 1.14.13.30
   gamma-tocopherol + H+ + NADPH + O2 -> 13-hydroxy-gamma-tocopherol + H2O + NADP+  (cytosol)
   Genes: CYP4F11 or CYP4F22 or CYP4F2 or CYP4F8 or CYP4F3
   Evidence: PMID 11997390

23. MAR06466, EC 1.14.13.30
   13-hydroxy-gamma-tocopherol + H+ + 2 NADPH + 2 O2 -> 13-carboxy-gamma-tocopherol + 3 H2O + 2 NADP+  (cytosol)
   Genes: CYP4F11 or CYP4F22 or CYP4F2 or CYP4F8 or CYP4F3
   Evidence: PMID 11997390

24. RE3636C (MAR04007), EC 1.3.3.6
   gamma-tocopheroxyl-radical + H2O -> 8alpha-hydroxy-gamma-tocopherone + H+  (cytosol)
   Evidence: PMID 10385606, 11722951, 9789014 Closed in the default model.

25. MAR06457
   8alpha-hydroxy-gamma-tocopherone -> gamma-tocopheroxyl-radical + hydroxide  (cytosol)
   Evidence: PMID 10385606, 9789014, 11722951 Closed in the default model.

26. MAR06465, EC 1.14.13.30
   gamma-tocopherol + H+ + NADPH + O2 -> 13-hydroxy-gamma-tocopherol + H2O + NADP+  (endoplasmic reticulum)
   Genes: CYP4F11 or CYP4F22 or CYP4F2 or CYP4F8 or CYP4F3
   Evidence: PMID 11997390 Closed in the default model.

27. MAR06467, EC 1.14.13.30
   13-hydroxy-gamma-tocopherol + H+ + 2 NADPH + 2 O2 -> 13-carboxy-gamma-tocopherol + 3 H2O + 2 NADP+  (endoplasmic reticulum)
   Genes: CYP4F11 or CYP4F22 or CYP4F2 or CYP4F8 or CYP4F3
   Evidence: PMID 11997390 Closed in the default model.

28. MAR06470
   13-carboxy-gamma-tocopherol + ATP + CoA + 2 H2O + NAD+ + O2 -> 11-carboxy-gamma-chromanol + AMP + 2 H+ + H2O2 + NADH + PPi + propanoyl-CoA  (mitochondria)

29. MAR06471, EC 1.1.1.35, 1.3.3.6, 2.3.1.154, 2.3.1.16, 3.1.2.2, 4.2.1.17, 5.1.99.4, 6.2.1.-
   11-carboxy-gamma-chromanol + ATP + CoA + 2 H2O + NAD+ + O2 -> 9-carboxy-gamma-chromanol + acetyl-CoA + AMP + 2 H+ + H2O2 + NADH + PPi  (mitochondria)
   Genes: ACAA1 or HSD17B10 or HADHA or ACOX3 or ACOT7 or ACOT8 or ACOT2 or ECHS1 or SLC27A1 or HSD17B4 or BAAT or HADHB or HADH or SLC27A2 or SLC27A3 or AASDH or ACOX1 or ACSF2 or SLC27A4 or ACAA2 or ACSF3 or ACOT4 or ACOT1 or AMACR

30. MAR06472, EC 1.1.1.35, 1.3.3.6, 2.3.1.154, 2.3.1.16, 3.1.2.2, 4.2.1.17, 5.1.99.4, 6.2.1.-
   9-carboxy-gamma-chromanol + ATP + CoA + 2 H2O + NAD+ + O2 -> 7-carboxy-gamma-chromanol + AMP + 2 H+ + H2O2 + NADH + PPi + propanoyl-CoA  (mitochondria)
   Genes: ACAA1 or HSD17B10 or HADHA or ACOX3 or ACOT7 or ACOT8 or ACOT2 or ECHS1 or SLC27A1 or HSD17B4 or BAAT or HADHB or HADH or SLC27A2 or SLC27A3 or AASDH or ACOX1 or ACSF2 or SLC27A4 or ACAA2 or ACSF3 or ACOT4 or ACOT1 or AMACR

31. MAR06473, EC 1.1.1.35, 1.3.3.6, 2.3.1.154, 2.3.1.16, 3.1.2.2, 4.2.1.17, 5.1.99.4, 6.2.1.-
   7-carboxy-gamma-chromanol + ATP + CoA + 2 H2O + NAD+ + O2 -> 5-carboxy-gamma-chromanol + acetyl-CoA + AMP + 2 H+ + H2O2 + NADH + PPi  (mitochondria)
   Genes: ACAA1 or HSD17B10 or HADHA or ACOX3 or ACOT7 or ACOT8 or ACOT2 or ECHS1 or SLC27A1 or HSD17B4 or BAAT or HADHB or HADH or SLC27A2 or SLC27A3 or AASDH or ACOX1 or ACSF2 or SLC27A4 or ACAA2 or ACSF3 or ACOT4 or ACOT1 or AMACR

32. MAR06476, EC 1.14.13.30
   alpha-tocopherol + H+ + NADPH + O2 -> 13-hydroxy-alpha-tocopherol + H2O + NADP+  (cytosol)
   Genes: CYP4F11 or CYP4F22 or CYP4F2 or CYP4F8 or CYP4F3
   Evidence: PMID 11997390

33. MAR06478, EC 1.14.13.30
   13-hydroxy-alpha-tocopherol + H+ + 2 NADPH + 2 O2 -> 13-carboxy-alpha-tocopherol + 3 H2O + 2 NADP+  (cytosol)
   Genes: CYP4F11 or CYP4F22 or CYP4F2 or CYP4F8 or CYP4F3
   Evidence: PMID 11997390

34. MAR06500
   alpha-tocopheryl hydroquinone [cytosol] + ubiquinone [mitochondria] <-> alpha-tocopheryl quinone [cytosol] + ubiquinol [mitochondria]
   Evidence: PMID 9223282, 9223282

35. RE2327C (MAR03047), EC 1.14.99.10
   alpha-tocopheryl hydroquinone + ubiquinone <-> alpha-tocopheryl quinone + ubiquinol  (cytosol)
   Evidence: PMID 9223282

36. MAR06477, EC 1.14.13.30
   alpha-tocopherol + H+ + NADPH + O2 -> 13-hydroxy-alpha-tocopherol + H2O + NADP+  (endoplasmic reticulum)
   Genes: CYP4F11 or CYP4F22 or CYP4F2 or CYP4F8 or CYP4F3
   Evidence: PMID 11997390 Closed in the default model.

37. MAR06479, EC 1.14.13.30
   13-hydroxy-alpha-tocopherol + H+ + 2 NADPH + 2 O2 -> 13-carboxy-alpha-tocopherol + 3 H2O + 2 NADP+  (endoplasmic reticulum)
   Genes: CYP4F11 or CYP4F22 or CYP4F2 or CYP4F8 or CYP4F3
   Evidence: PMID 11997390 Closed in the default model.

38. MAR06482
   13-carboxy-alpha-tocopherol + ATP + CoA + 2 H2O + NAD+ + O2 -> 11-carboxy-alpha-chromanol + AMP + 2 H+ + H2O2 + NADH + PPi + propanoyl-CoA  (mitochondria)

39. MAR06484, EC 1.1.1.35, 1.3.3.6, 2.3.1.154, 2.3.1.16, 3.1.2.2, 4.2.1.17, 5.1.99.4, 6.2.1.-
   11-carboxy-alpha-chromanol + ATP + CoA + 2 H2O + NAD+ + O2 -> 9-carboxy-alpha-chromanol + acetyl-CoA + AMP + 2 H+ + H2O2 + NADH + PPi  (mitochondria)
   Genes: ACAA1 or HSD17B10 or HADHA or ACOX3 or ACOT7 or ACOT8 or ACOT2 or ECHS1 or SLC27A1 or HSD17B4 or BAAT or HADHB or HADH or SLC27A2 or SLC27A3 or AASDH or ACOX1 or ACSF2 or SLC27A4 or ACAA2 or ACSF3 or ACOT4 or ACOT1 or AMACR

40. MAR06486, EC 1.1.1.35, 1.3.3.6, 2.3.1.154, 2.3.1.16, 3.1.2.2, 4.2.1.17, 5.1.99.4, 6.2.1.-
   9-carboxy-alpha-chromanol + ATP + CoA + 2 H2O + NAD+ + O2 -> 7-carboxy-alpha-chromanol + AMP + 2 H+ + H2O2 + NADH + PPi + propanoyl-CoA  (mitochondria)
   Genes: ACAA1 or HSD17B10 or HADHA or ACOX3 or ACOT7 or ACOT8 or ACOT2 or ECHS1 or SLC27A1 or HSD17B4 or BAAT or HADHB or HADH or SLC27A2 or SLC27A3 or AASDH or ACOX1 or ACSF2 or SLC27A4 or ACAA2 or ACSF3 or ACOT4 or ACOT1 or AMACR

41. MAR06488
   7-carboxy-alpha-chromanol + ATP + CoA + 2 H2O + NAD+ + O2 -> 5-carboxy-alpha-chromanol + acetyl-CoA + AMP + 2 H+ + H2O2 + NADH + PPi  (mitochondria)

42. MAR06490, EC 2.4.1.17
   gamma-carboxyethyl-hydroxychroman + UDP-glucuronate -> gamma-CEHC-glucuronide + UDP  (cytosol)
   Genes: UGT2B10 or UGT2A3 or UGT2B28 or UGT3A1 or UGT2B4 or UGT1A6 or UGT3A2 or UGT2B7 or UGT2A1 or UGT2B15 or UGT2B17 or UGT2B11 or UGT1A5 or UGT1A9 or UGT1A1 or UGT1A8 or UGT1A10 or UGT1A3 or UGT1A7 or UGT1A4
   Evidence: PMID 10191290 Closed in the default model.

43. MAR06492, EC 3.2.1.31
   gamma-CEHC-glucuronide + H2O <-> gamma-carboxyethyl-hydroxychroman + glucuronate + H+  (cytosol)
   Genes: KL or GUSB
   Evidence: PMID 10191290, 10191290

44. MAR06495, EC 2.4.1.17
   3-carboxy-alpha-chromanol + UDP-glucuronate -> alpha-CEHC-glucuronide + UDP  (cytosol)
   Genes: UGT2B10 or UGT2A3 or UGT2B28 or UGT3A1 or UGT2B4 or UGT1A6 or UGT3A2 or UGT2B7 or UGT2A1 or UGT2B15 or UGT2B17 or UGT2B11 or UGT1A5 or UGT1A9 or UGT1A1 or UGT1A8 or UGT1A10 or UGT1A3 or UGT1A7 or UGT1A4
   Evidence: PMID 10191290 Closed in the default model.

45. MAR06496, EC 3.2.1.31
   alpha-CEHC-glucuronide + H2O -> 3-carboxy-alpha-chromanol + glucuronate + H+  (cytosol)
   Genes: KL or GUSB
   Evidence: PMID 10191290, 11818531, 11087858, 10690708 Closed in the default model.